One subsystem of blankName (saracardoso/Metabolic_Models), a genome-scale metabolic model of Homo sapiens: 118 reactions and 159 genes.

1. MAR03965, EC 3.6.1.23
   dUDP + H2O -> dUMP + H+ + Pi  (cytosol)
   Genes: DUT
   Rhea 64973, 64972; MetaNetX MNXR101932

2. MAR03968, EC 2.7.4.9
   ADP + dUDP <-> ATP + dUMP  (cytosol)
   Genes: DTYMK
   Rhea 30658, 30655; KEGG R02098; MetaNetX MNXR105160

3. MAR03966, EC 3.6.1.19
   ATP + H2O -> AMP + H+ + PPi  (mitochondria)
   Genes: ITPA
   Rhea 14246, 14245; KEGG R00087

4. MAR03967, EC 2.7.4.14
   CDP + GDP <-> CMP + GTP  (cytosol)
   Genes: CMPK1
   MetaNetX MNXR97056

5. MAR03999, EC 3.6.1.5
   ADP + H2O -> AMP + H+ + Pi  (extracellular)
   Genes: ENTPD1 or ENTPD3 or ENTPD8
   Evidence: PMID 11278936
   Rhea 61437, 61436; KEGG R00122; MetaNetX MNXR96129 Closed in the default model.

6. MAR04024, EC 2.7.4.14, 2.7.4.25
   ADP + CDP <-> ATP + CMP  (cytosol)
   Genes: CMPK1
   Evidence: PMID 10462544, 11912132, 132087, 7581800, 8867780
   Rhea 11603, 11600; KEGG R00512; MetaNetX MNXR97047

7. MAR04026, EC 2.7.4.14
   ADP + CDP <-> ATP + CMP  (mitochondria)
   Genes: CMPK2
   Evidence: PMID 10462544, 11912132, 132087, 7581800, 8867780
   Rhea 11603, 11600; KEGG R00512; MetaNetX MNXR97047

8. MAR04054, EC 2.7.1.21
   ATP + thymidine -> ADP + dTMP + H+  (cytosol)
   Genes: TK1
   Evidence: PMID 1063125, 14519855, 3457791
   Rhea 19130, 19129; KEGG R01567; MetaNetX MNXR104885

9. MAR04061, EC 3.6.1.39, 3.6.1.5
   H2O + UTP -> H+ + Pi + UDP  (extracellular)
   Genes: ENTPD1 or ENTPD3 or ENTPD8
   Evidence: PMID 15652174, 16752921, 17095758
   Rhea 64901, 64900; KEGG R00159; MetaNetX MNXR101933

10. MAR04083
   adenosine + ATP -> ADP + AMP + H+  (mitochondria)
   Genes: ADK or DCK
   Rhea 20825, 20824; KEGG R00185; MetaNetX MNXR95456

11. MAR04136, EC 3.6.5.1, 3.6.5.2, 3.6.5.3, 3.6.5.4, 3.6.5.5, 3.6.5.6
   GTP + H2O -> GDP + H+ + Pi  (extracellular)
   Genes: ENTPD2 or DNM2 or DNM1L or EEF1A2 or DNM1 or ENTPD1 or EFL1 or EEF1A1 or GFM2 or EEF2 or ENTPD3 or GFM1 or CANT1 or TUFM or ENTPD5 or ENTPD8 or ENTPD4 or ENTPD6 or DNM3
   Evidence: PMID 15652174, 16752921, 17095758
   Rhea 19670, 19669; KEGG R00335; MetaNetX MNXR102043

12. MAR04180, EC 2.7.1.48
   ATP + cytidine -> ADP + CMP + H+  (cytosol)
   Genes: UCK1 or UCK2 or UCKL1
   Evidence: PMID 132087, 64250
   Rhea 24675, 24674; KEGG R00513; MetaNetX MNXR97041 Closed in the default model.

13. MAR04185, EC 2.7.7.4
   ATP + H+ + sulfate -> adenylyl sulfate + PPi  (cytosol)
   Genes: PAPSS1 or PAPSS2
   Evidence: PMID 10679223
   KEGG R00529; MetaNetX MNXR104240 Closed in the default model.

14. MAR04186, EC 2.7.1.25
   adenylyl sulfate + ATP -> ADP + H+ + PAPS  (cytosol)
   Genes: PAPSS1 or PAPSS2
   Evidence: PMID 10679223, 11931637
   KEGG R00509; MetaNetX MNXR95159 Closed in the default model.

15. MAR04342, EC 3.6.1.5, 3.6.1.6
   H2O + IDP -> H+ + IMP + Pi  (extracellular)
   Genes: ENTPD2 or ENTPD1 or ENTPD3 or CANT1 or ENTPD5 or ENTPD8 or ENTPD4 or ENTPD6
   Evidence: PMID 15652174, 16752921, 17095758
   Rhea 35208, 35207; KEGG R00961; MetaNetX MNXR100807 Closed in the default model.

16. MAR04344, EC 1.3.1.1
   5,6-Dihydrouracil + NAD+ <-> H+ + NADH + uracil  (cytosol)
   Evidence: PMID 1260500
   Rhea 20192, 20189; KEGG R00977; MetaNetX MNXR97816

17. MAR04680, EC 2.4.2.3
   2-deoxy-D-ribose-1-phosphate + uracil <-> deoxyuridine + Pi  (cytosol)
   Genes: UPP2 or UPP1
   Evidence: PMID 14038100, 14156740, 6198074, 7838140
   KEGG R02484; MetaNetX MNXR97818

18. MAR04641, EC 2.7.1.21
   ATP + deoxyuridine -> ADP + dUMP + H+  (cytosol)
   Genes: TK1
   Evidence: PMID 1063125, 16630572, 3457791
   KEGG R02099; MetaNetX MNXR97817

19. MAR04483, EC 2.7.1.21
   ATP + thymidine -> ADP + dTMP + H+  (mitochondria)
   Genes: TK2
   Evidence: PMID 1063125, 14519855, 3457791
   Rhea 19130, 19129; KEGG R01567; MetaNetX MNXR104885 Closed in the default model.

20. MAR04516, EC 3.6.1.12
   dCDP + H2O -> dCMP + H+ + Pi  (cytosol)
   Genes: DCTPP1
   Evidence: PMID 6121703
   Rhea 64953, 64952; KEGG R01667; MetaNetX MNXR101930

21. MAR04507, EC 3.5.4.12
   dCMP + H2O -> dUMP + NH3  (cytosol)
   Genes: DCTD
   Evidence: PMID 8448179
   Rhea 22925, 22924; KEGG R01663; MetaNetX MNXR97185

22. MAR08450, EC 2.7.4.14
   dCDP + dGDP <-> dCMP + dGTP  (cytosol)
   Genes: CMPK1
   MetaNetX MNXR97049

23. MAR08452, EC 2.7.4.14
   2 dCDP <-> dCMP + dCTP  (cytosol)
   Genes: CMPK1
   MetaNetX MNXR97050

24. MAR08454, EC 2.7.4.14
   dADP + dCDP <-> dATP + dCMP  (cytosol)
   Genes: CMPK1
   MetaNetX MNXR97051

25. MAR07160, EC 2.7.7.7
   0.3 dATP + 0.2 dCTP + 0.2 dGTP + 0.3 dTTP -> DNA + PPi  (cytosol)
   Genes: (POLE4 and POLE3) or (POLD1 and POLD3 and POLD2 and POLD4) or (POLA2 and POLA1) or (POLA2 and POLD1 and POLD3 and POLE2 and POLA1 and POLD2 and POLE4 and POLE3 and POLD4 and POLE) or REV3L or POLQ or POLB or POLI or RFC5 or TENT4A or POLK or POLM or POLN or MYBBP1A or POLG or POLL or POLH or POLG2
   KEGG R00379

26. MAR07163, EC 3.1.11.2
   DNA + H2O -> 0.3 dAMP + 0.2 dCMP + 0.2 dGMP + 0.3 dTMP + H+  (cytosol)
   Genes: (RAD1 and RAD9A) or ATRIP or TREX2 or TREX1

27. MAR08456, EC 2.7.4.14
   dCDP + UDP <-> dCMP + UTP  (cytosol)
   Genes: CMPK1
   MetaNetX MNXR97052

28. MAR08463, EC 2.7.4.14
   CDP + dCDP <-> CTP + dCMP  (cytosol)
   Genes: CMPK1
   MetaNetX MNXR97056

29. MAR07161, EC 2.7.7.6, 2.7.7.19, 2.7.7.52
   0.18 ATP + 0.3 CTP + 0.34 GTP + 0.18 UTP -> PPi + RNA  (cytosol)
   Genes: (POLR3G or POLR3GL) and (PAPOLA or PAPOLG or TENT2 or PAPOLB) and (TUT7 or TUT4 or TUT1) and POLR2J and POLR3B and POLR2B and POLR3E and POLR1H and POLR1A and POLR2E and POLRMT and POLR2F and POLR3H and POLR2C and POLR2I and MTPAP and POLR1B and POLR3F and POLR1E and POLR2D and POLR2K and POLR3A and POLR3K and POLR2H and POLR2G and POLR3D and POLR1C and POLR2L and POLR2A and POLR3C and POLR1D
   KEGG R00444 Closed in the default model.

30. MAR07164, EC 3.1.11.2
   H2O + RNA -> 0.18 AMP + 0.3 CMP + 0.34 GMP + H+ + 0.18 UMP  (cytosol)
   Genes: (RAD1 and RAD9A) or ATRIP or TREX2 or TREX1

31. MAR07863, EC 2.7.4.14
   CDP + UDP <-> CTP + UMP  (cytosol)
   Genes: CMPK1
   MetaNetX MNXR105119

32. MAR08465, EC 2.7.4.14
   2 CDP <-> CMP + CTP  (cytosol)
   Genes: CMPK1
   MetaNetX MNXR96876

33. MAR07865, EC 2.7.4.14
   2 UDP <-> UMP + UTP  (cytosol)
   Genes: CMPK1
   MetaNetX MNXR105120

34. MAR07867, EC 2.7.4.14
   GDP + UDP <-> GTP + UMP  (cytosol)
   Genes: CMPK1
   MetaNetX MNXR105121

35. MAR07869, EC 2.7.4.14
   dADP + UDP <-> dATP + UMP  (cytosol)
   Genes: CMPK1
   MetaNetX MNXR105122

36. MAR08469, EC 2.7.4.14
   CDP + dADP <-> CMP + dATP  (cytosol)
   Genes: CMPK1
   MetaNetX MNXR97059

37. MAR07871, EC 2.7.4.14
   dCDP + UDP <-> dCTP + UMP  (cytosol)
   Genes: CMPK1
   MetaNetX MNXR105123

38. MAR08471, EC 2.7.4.14
   CDP + dCDP <-> CMP + dCTP  (cytosol)
   Genes: CMPK1
   MetaNetX MNXR97060

39. MAR07873, EC 2.7.4.14
   dGDP + UDP <-> dGTP + UMP  (cytosol)
   Genes: CMPK1
   MetaNetX MNXR105124

40. MAR08448, EC 2.7.4.14
   CDP + dGDP <-> CMP + dGTP  (cytosol)
   Genes: CMPK1
   MetaNetX MNXR97048

41. MAR08467, EC 2.7.4.14
   CDP + UDP <-> CMP + UTP  (cytosol)
   Genes: CMPK1
   MetaNetX MNXR97058

42. MAR04601, EC 2.7.1.113
   ATP + deoxyguanosine -> ADP + dGMP + H+  (mitochondria)
   Genes: DGUOK
   Evidence: PMID 15748706
   KEGG R01967; MetaNetX MNXR97323

43. MAR04633, EC 2.7.1.76
   ATP + deoxyadenosine -> ADP + dAMP + H+  (cytosol)
   Genes: ADA
   Evidence: PMID 11812127, 202960
   KEGG R02089; MetaNetX MNXR97079

44. MAR04806, EC 2.1.2.2
   10-formyl-THF + GAR -> H+ + N-formyl-GAR + THF  (cytosol)
   Genes: GART
   Evidence: PMID 11381136, 4084560, 9265631
   KEGG R04325; MetaNetX MNXR99623

45. MAR05394, EC 3.5.4.15
   guanosine + H2O -> NH3 + xanthosine  (cytosol)
   Evidence: PMID 10348987, 14725335
   KEGG R02145; MetaNetX MNXR105466 Closed in the default model.

46. MAR07162, EC 2.7.7.8
   0.18 ADP + 0.3 CDP + 0.34 GDP + 0.18 UDP -> Pi + RNA  (cytosol)
   Genes: (POLR3G or POLR3GL) and (PAPOLA or PAPOLG or TENT2 or PAPOLB) and (TUT7 or TUT4 or TUT1) and POLR2J and POLR3B and POLR2B and POLR3E and POLR1H and POLR1A and POLR2E and POLRMT and POLR2F and POLR3H and POLR2C and POLR2I and MTPAP and POLR1B and POLR3F and POLR1E and POLR2D and POLR2K and POLR3A and POLR3K and POLR2H and POLR2G and POLR3D and POLR1C and POLR2L and POLR2A and POLR3C and POLR1D

47. MAR07713, EC 3.1.3.5
   AMP + H2O -> adenosine + Pi  (lysosome)
   Genes: NT5C2 or NT5C1A or NT5C3A or NT5C or NT5E or NT5C3B or NT5C1B or NT5M or NT5C1B-RDH14
   Rhea 29376, 29375; KEGG R00183; MetaNetX MNXR102037 Closed in the default model.

48. MAR07716, EC 3.1.3.5
   H2O + UMP -> Pi + uridine  (lysosome)
   Genes: NT5C2 or NT5C1A or NT5C3A or NT5C or NT5E or NT5C3B or NT5C1B or NT5M or NT5C1B-RDH14
   Rhea 29360, 29359; KEGG R00963; MetaNetX MNXR102032 Closed in the default model.

49. MAR07721, EC 3.1.3.5
   CMP + H2O -> cytidine + Pi  (lysosome)
   Genes: NT5C2 or NT5C1A or NT5C3A or NT5C or NT5E or NT5C3B or NT5C1B or NT5M or NT5C1B-RDH14
   Rhea 29368, 29367; KEGG R00511; MetaNetX MNXR102034 Closed in the default model.

50. MAR07725, EC 3.1.3.-
   dTMP + H2O -> Pi + thymidine  (lysosome)
   Genes: NT5C2 or NT5C1A or NT5C3A or NT5C or NT5E or NT5C3B or NT5C1B or NT5M or NT5C1B-RDH14
   Rhea 11081, 11080; KEGG R01569; MetaNetX MNXR102035 Closed in the default model.

51. MAR07728, EC 3.1.3.5
   GMP + H2O -> guanosine + Pi  (lysosome)
   Genes: NT5C2 or NT5C1A or NT5C3A or NT5C or NT5E or NT5C3B or NT5C1B or NT5M or NT5C1B-RDH14
   Rhea 27715, 27714; KEGG R01227; MetaNetX MNXR100381 Closed in the default model.

52. MAR07800, EC 2.7.4.3
   ADP + GDP -> AMP + GTP  (cytosol)
   Genes: AK5
   Rhea 29866, 29863; MetaNetX MNXR95452 Closed in the default model.

53. MAR07801, EC 2.7.4.10
   ADP + GDP <-> AMP + GTP  (mitochondria)
   Genes: AK3
   Rhea 29866, 29863; MetaNetX MNXR95452

54. MAR07802, EC 2.7.4.3
   2 dADP -> dAMP + dATP  (cytosol)
   Genes: AK5
   MetaNetX MNXR95454 Closed in the default model.

55. MAR07866, EC 2.7.4.14
   2 UDP <-> UMP + UTP  (nucleus)
   Genes: CMPK1
   MetaNetX MNXR105120

56. MAR07864, EC 2.7.4.14
   CDP + UDP <-> CTP + UMP  (nucleus)
   Genes: CMPK1
   MetaNetX MNXR105119

57. MAR07885, EC 2.7.4.6
   ADP + CTP -> ATP + CDP  (nucleus)
   Genes: NME1-NME2 or NME1 or NME2
   Rhea 25240, 25237; KEGG R00570; MetaNetX MNXR101936 Closed in the default model.

58. MAR08449, EC 2.7.4.14
   CDP + dGDP <-> CMP + dGTP  (nucleus)
   Genes: CMPK1
   MetaNetX MNXR97049

59. MAR07874, EC 2.7.4.14
   dGDP + UDP <-> dGTP + UMP  (nucleus)
   Genes: CMPK1
   MetaNetX MNXR105124

60. MAR07888, EC 2.7.4.6
   ADP + dGTP -> ATP + dGDP  (nucleus)
   Genes: NME1-NME2 or NME1 or NME2
   Rhea 27693, 27690; KEGG R01857; MetaNetX MNXR96118 Closed in the default model.

61. MAR08451, EC 2.7.4.14
   dCDP + dGDP <-> dCMP + dGTP  (nucleus)
   Genes: CMPK1
   MetaNetX MNXR97050

62. MAR08453, EC 2.7.4.14
   2 dCDP <-> dCMP + dCTP  (nucleus)
   Genes: CMPK1
   MetaNetX MNXR97051

63. MAR08455, EC 2.7.4.14
   dADP + dCDP <-> dATP + dCMP  (nucleus)
   Genes: CMPK1
   MetaNetX MNXR97052

64. MAR07870, EC 2.7.4.14
   dADP + UDP <-> dATP + UMP  (nucleus)
   Genes: CMPK1
   MetaNetX MNXR105122

65. MAR07892, EC 2.7.4.6
   ADP + dATP -> ATP + dADP  (nucleus)
   Genes: NME1-NME2 or NME1 or NME2
   Rhea 27677, 27674; KEGG R01137; MetaNetX MNXR101940 Closed in the default model.

66. MAR08470, EC 2.7.4.14
   CDP + dADP <-> CMP + dATP  (nucleus)
   Genes: CMPK1
   MetaNetX MNXR97060

67. MAR07868, EC 2.7.4.14
   GDP + UDP <-> GTP + UMP  (nucleus)
   Genes: CMPK1
   MetaNetX MNXR105121

68. MAR07872, EC 2.7.4.14
   dCDP + UDP <-> dCTP + UMP  (nucleus)
   Genes: CMPK1
   MetaNetX MNXR105123

69. MAR07891, EC 2.7.4.6
   ADP + dCTP -> ATP + dCDP  (nucleus)
   Genes: NME1-NME2 or NME1 or NME2
   Rhea 27681, 27678; KEGG R02326; MetaNetX MNXR101939 Closed in the default model.

70. MAR08457, EC 2.7.4.14
   dCDP + UDP <-> dCMP + UTP  (nucleus)
   Genes: CMPK1
   MetaNetX MNXR97047

71. MAR08459, EC 2.7.4.14
   ADP + dCDP <-> ATP + dCMP  (nucleus)
   Genes: CMPK1
   Rhea 25097, 25094; KEGG R01665; MetaNetX MNXR97056

72. MAR08460, EC 2.7.4.14
   CDP + dCDP <-> CTP + dCMP  (nucleus)
   Genes: CMPK1
   MetaNetX MNXR97057

73. MAR08466, EC 2.7.4.14
   2 CDP <-> CMP + CTP  (nucleus)
   Genes: CMPK1
   MetaNetX MNXR97058

74. MAR08462, EC 2.7.4.14
   dCDP + GDP <-> dCMP + GTP  (nucleus)
   Genes: CMPK1
   MetaNetX MNXR97054

75. MAR08478, EC 2.7.1.74
   ADP + dCMP + H+ <-> ATP + deoxycytidine  (nucleus)
   Genes: DCK
   KEGG R01666; MetaNetX MNXR97184

76. MAR08479, EC 2.7.1.74
   dCMP + H+ + UDP <-> deoxycytidine + UTP  (nucleus)
   Genes: DCK
   MetaNetX MNXR97185

77. MAR08480, EC 3.5.4.5
   deoxycytidine + H2O -> deoxyuridine + NH3  (nucleus)
   Genes: AICDA
   KEGG R02485; MetaNetX MNXR97208 Closed in the default model.

78. MAR07884, EC 2.7.4.6
   ADP + UTP -> ATP + UDP  (nucleus)
   Genes: NME1-NME2 or NME1 or NME2
   Rhea 25101, 25098; KEGG R00156; MetaNetX MNXR101935 Closed in the default model.

79. MAR08468, EC 2.7.4.14
   CDP + UDP <-> CMP + UTP  (nucleus)
   Genes: CMPK1
   MetaNetX MNXR97059

80. MAR08472, EC 2.7.4.14
   CDP + dCDP <-> CMP + dCTP  (nucleus)
   Genes: CMPK1

81. MAR07876, EC 2.7.4.14
   ADP + UDP <-> ATP + UMP  (nucleus)
   Genes: CMPK1
   Rhea 24403, 24400; KEGG R00158; MetaNetX MNXR105118

82. MAR08458, EC 2.7.4.14
   ADP + CDP <-> ATP + CMP  (nucleus)
   Genes: CMPK1
   Rhea 11603, 11600; KEGG R00512; MetaNetX MNXR97053

83. MAR08464, EC 2.7.4.14
   CDP + GDP <-> CMP + GTP  (nucleus)
   Genes: CMPK1
   MetaNetX MNXR96876

84. MAR07875, EC 2.7.4.14
   ADP + UDP -> ATP + UMP  (mitochondria)
   Genes: CMPK2
   Rhea 24403, 24400; KEGG R00158; MetaNetX MNXR105118 Closed in the default model.

85. MAR07717
   H2O + UMP -> Pi + uridine  (mitochondria)
   Genes: NT5C2 or NT5C1A or NT5C3A or NT5C or NT5E or NT5C3B or NT5C1B or NT5M or NT5C1B-RDH14
   Rhea 29360, 29359; KEGG R00963; MetaNetX MNXR102032 Closed in the default model.

86. MAR07878, EC 2.7.4.6
   ADP + dITP -> ATP + dIDP  (cytosol)
   Genes: NME1-NME2 or NME3 or NME4 or NME5 or NME7 or NME6 or NME1 or NME2
   Rhea 30942, 30939; KEGG R03530; MetaNetX MNXR101934 Closed in the default model.

87. MAR07879, EC 3.6.1.19
   dITP + H2O -> dIMP + H+ + PPi  (cytosol)
   Genes: ITPA
   Rhea 28343, 28342; MetaNetX MNXR102050

88. MAR07880, EC 3.1.3.-
   dIMP + H2O -> deoxyinosine + Pi  (cytosol)
   Genes: NT5C
   MetaNetX MNXR102031

89. MAR07881, EC 2.7.4.6
   ADP + dITP -> ATP + dIDP  (nucleus)
   Genes: NME1-NME2 or NME1 or NME2
   Rhea 30942, 30939; KEGG R03530; MetaNetX MNXR101934 Closed in the default model.

90. MAR07882, EC 2.7.4.6
   ADP + GTP -> ATP + GDP  (nucleus)
   Genes: NME1-NME2 or NME1 or NME2
   Rhea 27689, 27686; KEGG R00330; MetaNetX MNXR96119 Closed in the default model.

91. MAR07883, EC 2.7.4.6
   ADP + UTP -> ATP + UDP  (mitochondria)
   Genes: NME1-NME2 or NME3 or NME4 or NME5 or NME7 or AK9 or NME6 or NME1 or NME2
   Rhea 25101, 25098; KEGG R00156; MetaNetX MNXR101935 Closed in the default model.

92. MAR07886, EC 2.7.4.6
   ADP + dTTP <-> ATP + dTDP  (mitochondria)
   Genes: NME1-NME2 or NME3 or NME4 or NME5 or NME7 or AK9 or NME6 or NME1 or NME2
   Rhea 27685, 27682; KEGG R02093; MetaNetX MNXR101937

93. MAR07887, EC 2.7.4.6
   ADP + dTTP -> ATP + dTDP  (nucleus)
   Genes: NME1-NME2 or NME1 or NME2
   Rhea 27685, 27682; KEGG R02093; MetaNetX MNXR101937 Closed in the default model.

94. MAR07889, EC 2.7.4.6
   ADP + dUTP <-> ATP + dUDP  (nucleus)
   Genes: NME1-NME2 or NME1 or NME2
   Rhea 28585, 28582; KEGG R02331; MetaNetX MNXR101938

95. MAR07890, EC 2.7.4.6
   ADP + dCTP <-> ATP + dCDP  (mitochondria)
   Genes: NME1-NME2 or NME3 or NME4 or NME5 or NME7 or AK9 or NME6 or NME1 or NME2
   Rhea 27681, 27678; KEGG R02326; MetaNetX MNXR101939

96. MAR07893, EC 2.7.4.6
   ADP + ITP -> ATP + IDP  (nucleus)
   Genes: NME1-NME2 or NME1 or NME2
   Rhea 30350, 30347; KEGG R00722; MetaNetX MNXR101941 Closed in the default model.

97. MAR08083, EC 3.1.4.35
   cGMP + H2O -> GMP + H+  (nucleus)
   Genes: PDE4A or PDE8A or PDE6C or PDE4C or PDE10A or PDE8B or PDE4D or PDE1A or PDE1B or PDE11A or PDE6A or PDE6B or IL18BP or PDE5A or PDE6H or PDE3B or PDE1C or PDE6D or PDE9A or PDE7B or PDE3A or PDE4B or PDE6G or PDE2A or PDE7A
   KEGG R01234; MetaNetX MNXR100078 Closed in the default model.

98. MAR08085, EC 3.1.4.17
   cGMP + H2O -> GMP + H+  (Golgi apparatus)
   Genes: PDE4A or PDE8A or PDE6C or PDE4C or PDE10A or PDE8B or PDE4D or PDE1A or PDE1B or PDE11A or PDE6A or PDE6B or IL18BP or PDE5A or PDE6H or PDE3B or PDE1C or PDE6D or PDE9A or PDE7B or PDE3A or PDE4B or PDE6G or PDE2A or PDE7A
   KEGG R01234; MetaNetX MNXR100078 Closed in the default model.

99. MAR08087, EC 3.1.4.17
   cAMP + H2O -> AMP + H+  (Golgi apparatus)
   Genes: PDE4A or PDE8A or PDE6C or PDE4C or PDE10A or PDE8B or PDE4D or PDE1A or PDE1B or PDE11A or PDE6A or PDE6B or IL18BP or PDE5A or PDE6H or PDE3B or PDE1C or PDE6D or PDE9A or PDE7B or PDE3A or PDE4B or PDE6G or PDE2A or PDE7A
   KEGG R00191; MetaNetX MNXR95886 Closed in the default model.

100. MAR08443, EC 3.6.1.13
   ADP-glucose + H2O -> AMP + glucose-1-phosphate + 2 H+  (cytosol)
   Genes: NUDT5 or ADPRM or NUDT9
   KEGG R00951; MetaNetX MNXR95478 Closed in the default model.

101. MAR08444, EC 3.6.1.13
   ADP-mannose + H2O -> AMP + 2 H+ + mannose-1-phosphate  (cytosol)
   Genes: NUDT5 or ADPRM or NUDT9
   KEGG R02677; MetaNetX MNXR95479 Closed in the default model.

102. MAR08445
   ATP + cytidine -> ADP + CMP + H+  (mitochondria)
   Genes: UCK1 or UCK2 or UCKL1
   Rhea 24675, 24674; KEGG R00513; MetaNetX MNXR97039

103. MAR08446, EC 3.5.4.5
   cytidine + H2O -> NH3 + uridine  (nucleus)
   Genes: AICDA
   KEGG R01878; MetaNetX MNXR97043 Closed in the default model.

104. MAR08461, EC 2.7.4.3
   dCDP + GDP -> dCMP + GTP  (cytosol)
   Genes: AK5
   MetaNetX MNXR97057 Closed in the default model.

105. MAR08473, EC 3.5.4.4
   deoxyadenosine + H2O -> deoxyinosine + NH3  (extracellular)
   Genes: ADA
   KEGG R02556; MetaNetX MNXR97079

106. MAR08474, EC 3.6.1.5, 3.6.1.6, 3.6.1.42
   ATP + 2 H2O -> AMP + 2 H+ + 2 Pi  (extracellular)
   Genes: ENTPD2 or ENTPD1 or ENTPD3 or CANT1 or ENTPD5 or ENTPD8 or ENTPD4 or ENTPD6
   Rhea 20989, 20988; KEGG R00085; MetaNetX MNXR96128 Closed in the default model.

107. MAR08477
   ADP + dCMP + H+ <-> ATP + deoxycytidine  (mitochondria)
   Genes: DCK
   KEGG R01666; MetaNetX MNXR95433

108. MAR08481
   dADP + dGDP -> dATP + dGMP  (mitochondria)
   MetaNetX MNXR97324 Closed in the default model.

109. MAR08482, EC 1.8.1.9
   H+ + NADPH + oxidized thioredoxin -> NADP+ + thioredoxin  (mitochondria)
   Genes: TXNRD2 or TXNRD3 or TXNRD1
   KEGG R02016; MetaNetX MNXR104766

110. MAR08483, EC 3.6.1.23
   dUTP + H2O -> dUMP + H+ + PPi  (nucleus)
   Genes: DUT
   Rhea 10249, 10248; KEGG R02100; MetaNetX MNXR97869

111. MAR08485, EC 3.6.1.6
   H2O + UDP -> H+ + Pi + UMP  (Golgi apparatus)
   Genes: CANT1 or ENTPD4 or ENTPD6
   Rhea 64877, 64876; KEGG R00155; MetaNetX MNXR101931

112. MAR08486, EC 2.4.2.1
   adenosine + Pi <-> adenine + ribose-1-phosphate  (cytosol)
   Genes: PNP
   KEGG R01561; MetaNetX MNXR103343

113. MAR08487, EC 3.1.3.5
   H2O + UMP -> Pi + uridine  (extracellular)
   Genes: NT5C3A or NT5E
   Rhea 29360, 29359; KEGG R00963; MetaNetX MNXR102032

114. MAR08488, EC 3.6.1.19
   H2O + XTP -> H+ + PPi + xanthosine-5-phosphate  (cytosol)
   Genes: ITPA
   KEGG R02720; MetaNetX MNXR102051

115. MAR08489, EC 3.6.1.19
   H2O + ITP -> H+ + IMP + PPi  (cytosol)
   Genes: ITPA
   Rhea 29400, 29399; KEGG R00720; MetaNetX MNXR102056

116. MAR04640, EC 2.7.4.4, 2.7.4.9
   ATP + dUMP -> ADP + dUDP  (mitochondria)
   Genes: DTYMK
   Evidence: PMID 13363863, 13363863
   Rhea 30656, 30655; KEGG R02098; MetaNetX MNXR105160

117. MAR06625, EC 2.7.1.21
   ATP + deoxyuridine -> ADP + dUMP + H+  (mitochondria)
   Genes: TK2
   KEGG R02099; MetaNetX MNXR97817 Closed in the default model.

118. MAR06626, EC 3.1.3.-
   dUMP + H2O -> deoxyuridine + Pi  (mitochondria)
   Genes: NT5C or NT5M
   KEGG R02102; MetaNetX MNXR102028 Closed in the default model.

Subsystem: Nucleotide metabolism